mbry_add_from_modelseed_5 (xinlia/BuildGEM): Lysine biosynthesis
Organism: Methylocystis bryophila
11 reactions.
The model file names no subsystems; reactions are grouped by the subsystem or pathway that their identifiers have in BiGG, VMH, KEGG or MetaCyc, so a group may be only a fragment of its pathway.

reaction | equation | compartment | EC | gene rule | PMID
rxn02928_c0: 2,3,4,5-Tetrahydrodipicolinate:NAD+ oxidoreductase | tetrahydrodipicolinate + NAD -> Dihydrodipicolinate + NADH + H+ | cytosol | 1.3.1.26 | - | -
rxn40037_c0: L-aspartate-4-semialdehyde hydro-lyase [adding pyruvate and cyclizing; (2S,4S)-4-hydroxy-2,3,4,5-tetrahydrodipicolinate-forming] | Pyruvate + L-Aspartate4-semialdehyde -> (2S,4S)-4-Hydroxy-2,3,4,5-tetrahydrodipicolinate + H2O + H+ | cytosol | 4.3.3.7 | - | -
rxn03031_c0: Succinyl-CoA:2,3,4,5-tetrahydropyridine-2,6-dicarboxylate N-succinyltransferase | H2O + Succinyl-CoA + tetrahydrodipicolinate -> N-Succinyl-L-2-amino-6-oxopimelate + CoA | cytosol | 2.3.1.117 | - | -
rxn03087_c0: N-Succinyl-L-2,6-diaminoheptanedioate:2-oxoglutarate amino-transferase | N-Succinyl-L-2,6-diaminopimelate + 2-Oxoglutarate <-> L-Glutamate + N-Succinyl-L-2-amino-6-oxopimelate | cytosol | 2.6.1.17 | - | -
rxn01973_c0: N-Succinyl-LL-2,6-diaminoheptanedioate amidohydrolase | H2O + N-Succinyl-L-2,6-diaminopimelate -> LL-2,6-Diaminopimelate + Succinate | cytosol | 3.5.1.18 | - | -
rxn01974_c0: LL-2,6-Diaminoheptanedioate 2-epimerase | LL-2,6-Diaminopimelate <-> meso-2,6-Diaminopimelate | cytosol | 5.1.1.7 | - | -
rxn00313_c0: meso-2,6-diaminoheptanedioate carboxy-lyase (L-lysine-forming) | H+ + meso-2,6-Diaminopimelate -> L-Lysine + CO2 | cytosol | 4.1.1.20 | - | -
rxn02011_c0: UDP-N-acetylmuramoyl-L-alanyl-D-glutamate:(L)-meso-2,6-diaminoheptanedioate gamma-ligase (ADP-forming) | UDP-N-acetylmuramoyl-L-alanyl-D-glutamate + ATP + meso-2,6-Diaminopimelate -> ADP + Phosphate + H+ + UDP-N-acetylmuramoyl-L-alanyl-D-gamma-glutamyl-meso-2-6-diaminopimelate | cytosol | 6.3.2.13 | - | -
rxn03164_c0: UDP-N-acetylmuramoyl-L-alanyl-D-glutamyl-meso-2,6-diaminoheptanedioate:D-alanyl-D-alanine ligase(ADP-forming) | Ala-Ala + UDP-N-acetylmuramoyl-L-alanyl-D-gamma-glutamyl-meso-2-6-diaminopimelate + ATP -> UDP-N-acetylmuramoyl-L-alanyl-D-glutamyl-6-carboxy-L-lysyl-D-alanyl- D-alanine + ADP + Phosphate + H+ | cytosol | 6.3.2.10, 6.3.2.15 | - | -
rxn00202_c0: acetyl-CoA:2-oxoglutarate C-acetyltransferase (thioester-hydrolysing, carboxymethyl forming) | Homocitrate + CoA + H+ -> H2O + Acetyl-CoA + 2-Oxoglutarate | cytosol | 2.3.3.14, 4.1.3.21 | - | -
rxn02929_c0: 2,3,4,5-Tetrahydrodipicolinate:NADP+ oxidoreductase | NADP + tetrahydrodipicolinate -> NADPH + H+ + Dihydrodipicolinate | cytosol | 1.3.1.26 | - | -